Arginine and proline metabolism in Prosthecochloris vibrioformis (strain DSM 265)
Subsystem of Path2Models BMID000000140737, a genome-scale metabolic model of Prosthecochloris vibrioformis (strain DSM 265). It holds 32 reactions and 39 genes.
The model assigns no subsystems; reactions are grouped by the KEGG pathway of their KEGG reaction, so a group may be only a fragment of its pathway. Arrows are two-way because the pipeline did not curate directions.

1. 2-(Nomega-L-arginino)succinate arginine-lyase (fumarate-forming), EC 4.3.2.1
   L-argininium(1+) + fumarate(2-) <=> (N(omega)-L-arginino)succinate(1-)  (intracellular)
   Genes: Cvib_0883 or MetaCyc_GHNQ_900_MONOMER

2. L-Citrulline:L-aspartate ligase (AMP-forming), EC 6.3.4.5
   H(+) + diphosphate(3-) + AMP + (N(omega)-L-arginino)succinate(1-) <=> L-citrulline zwitterion + ATP + L-aspartate(1-)  (intracellular)
   Genes: Cvib_0882 or MetaCyc_GHNQ_899_MONOMER

3. Carbamoyl-phosphate:L-ornithine carbamoyltransferase, EC 2.1.3.3
   H(+) + L-citrulline zwitterion + phosphate <=> L-ornithinium(1+) + carbamoyl phosphate(2-)  (intracellular)
   Genes: Cvib_0880 or MetaCyc_GHNQ_897_MONOMER

4. N2-Acetyl-L-ornithine:L-glutamate N-acetyltransferase, EC 2.3.1.35
   L-ornithinium(1+) + N-acetyl-L-glutamate(2-) <=> N(2)-acetyl-L-ornithine zwitterion + L-glutamate  (intracellular)
   Genes: Cvib_0878 or MetaCyc_GHNQ_895_MONOMER

5. N2-Acetyl-L-ornithine:2-oxoglutarate aminotransferase, EC 2.6.1.11
   2-oxoglutarate + N(2)-acetyl-L-ornithine zwitterion <=> 2-acetamido-5-oxopentanoate + L-glutamate  (intracellular)
   Genes: Cvib_1374 or MetaCyc_GHNQ_1412_MONOMER

6. N-acetyl-L-glutamate-5-semialdehyde:NADP+ 5-oxidoreductase (phosphrylating), EC 1.2.1.38
   H(+) + N-acetyl-L-gamma-glutamyl phosphate(3-) + NADPH <=> 2-acetamido-5-oxopentanoate + NADP(+) + phosphate  (intracellular)
   Genes: Cvib_0877 or MetaCyc_GHNQ_894_MONOMER

7. L-Proline:NADP+ 5-oxidoreductase, EC 1.5.1.2
   2 H(+) + (S)-1-pyrroline-5-carboxylate + NADPH <=> L-proline + NADP(+)  (intracellular)
   Genes: Cvib_0217 or MetaCyc_GHNQ_225_MONOMER

8. trans-4-Hydroxy-L-proline:NADP+ 5-oxidoreductase, EC 1.5.1.12, 1.5.1.2
   H(+) + H(+) + NADPH + 1-pyrroline-3-hydroxy-5-carboxylate <=> NADP(+) + trans-4-hydroxy-L-proline zwitterion  (intracellular)
   Genes: Cvib_0217

9. trans-4-Hydroxy-L-proline:NAD+ 5-oxidoreductase, EC 1.5.1.12, 1.5.1.2
   H(+) + H(+) + NADH(2-) + 1-pyrroline-3-hydroxy-5-carboxylate <=> NAD(+) + trans-4-hydroxy-L-proline zwitterion  (intracellular)
   Genes: Cvib_0217

10. trans-4-Hydroxy-L-proline:(acceptor) oxidoreductase, EC 1.5.-.-, 1.5.1.12, 1.5.99.8
   H(+) + FADH2 + 1-pyrroline-3-hydroxy-5-carboxylate <=> trans-4-hydroxy-L-proline zwitterion + FAD  (intracellular)
   Genes: Cvib_0217

11. L-Proline:NAD+ 5-oxidoreductase, EC 1.5.1.2, 1.5.99.8
   H(+) + H(+) + NADH(2-) + (S)-1-pyrroline-5-carboxylate <=> L-proline + NAD(+)  (intracellular)
   Genes: Cvib_0217

12. L-glutamate:NAD+ oxidoreductase (deaminating), EC 1.4.1.2, 1.4.1.3, 1.4.1.4
   H2O + NAD(+) + L-glutamate <=> H(+) + NADH(2-) + NH4(+) + 2-oxoglutarate  (intracellular)
   Genes: Cvib_0559 or Cvib_0768 or Cvib_1478

13. L-erythro-4-hydroxyglutamate:2-oxoglutarate aminotransferase, EC 2.6.1.1, 2.6.1.23
   2-oxoglutarate + 4-hydroxy-L-glutamate(1-) <=> L-glutamate + D-4-hydroxy-2-oxoglutarate  (intracellular)
   Genes: Cvib_0768

14. D-4-Hydroxy-2-oxoglutarate glyoxylate-lyase, EC 4.1.1.3, 4.1.2.14, 4.1.3.16
   pyruvate + glyoxylate <=> D-4-hydroxy-2-oxoglutarate  (intracellular)
   Genes: Cvib_1017 or Cvib_1251

15. D-Aspartate:2-oxoglutarate aminotransferase, EC 2.6.1.21
   4-hydroxy-L-glutamate(1-) + oxaloacetate <=> D-4-hydroxy-2-oxoglutarate + D-aspartate(1-)  (intracellular)
   Genes: Cvib_0768

16. L-Glutamate:ammonia ligase (ADP-forming), EC 6.3.1.2
   H(+) + L-glutamine zwitterion + ADP + phosphate <=> NH4(+) + ATP + L-glutamate  (intracellular)
   Genes: Cvib_1230 or MetaCyc_GHNQ_1268_MONOMER

17. acetyl-CoA:L-glutamate N-acetyltransferase, EC 2.1.4.1, 2.3.1.1
   H(+) + CoA + N-acetyl-L-glutamate(2-) <=> acetyl-CoA(4-) + L-glutamate  (intracellular)
   Genes: Cvib_0232 or Cvib_0878 or MetaCyc_GHNQ_240_MONOMER or MetaCyc_GHNQ_895_MONOMER

18. ATP:L-glutamate 5-phosphotransferase, EC 2.7.2.11
   ATP + L-glutamate <=> L-gamma-glutamyl phosphate(2-) + ADP  (intracellular)
   Genes: Cvib_1293 or MetaCyc_GHNQ_1331_MONOMER

19. L-glutamate-5-semialdehyde:NADP+ 5-oxidoreductase (phosphorylating), EC 1.2.1.41
   H(+) + L-gamma-glutamyl phosphate(2-) + NADPH <=> L-glutamic 5-semialdehyde zwitterion + NADP(+) + phosphate  (intracellular)
   Genes: Cvib_1295 or MetaCyc_GHNQ_1333_MONOMER

20. R03314
   H(+) + H2O + (S)-1-pyrroline-5-carboxylate <=> L-glutamic 5-semialdehyde zwitterion  (intracellular)

21. L-Glutamate:NADP+ oxidoreductase (deaminating), EC 1.4.1.13, 1.4.1.2, 1.4.1.3, 1.4.1.4
   H2O + NADP(+) + L-glutamate <=> H(+) + NH4(+) + 2-oxoglutarate + NADPH  (intracellular)
   Genes: Cvib_0559 or Cvib_0768 or Cvib_1478 or MetaCyc_GHNQ_42_MONOMER

22. Agmatine iminohydrolase, EC 3.5.3.12
   H2O + agmatinium(2+) <=> N-carbamoylputrescinium(1+) + NH4(+)  (intracellular)
   Genes: Cvib_1332

23. N-Carbamoylputrescine amidohydrolase, EC 3.5.1.53
   2 H(+) + N-carbamoylputrescinium(1+) + H2O <=> putrescine + CO(2) + NH4(+)  (intracellular)
   Genes: Cvib_1334

24. L-arginine carboxy-lyase (agmatine-forming), EC 4.1.1.19
   H(+) + L-argininium(1+) <=> CO(2) + agmatinium(2+)  (intracellular)
   Genes: Cvib_1209 or MetaCyc_GHNQ_1243_MONOMER

25. Carbon-dioxide:ammonia ligase (ADP-forming,carbamate-phosphorylating), EC 6.3.4.16
   3 H(+) + carbamoyl phosphate(2-) + 2 ADP + phosphate <=> CO(2) + NH4(+) + H2O + 2 ATP  (intracellular)
   Genes: MetaCyc_GHNQ_1421_MONOMER or MetaCyc_GHNQ_1478_MONOMER

26. ATP:carbamate phosphotransferase, EC 2.7.2.2
   2 H(+) + carbamoyl phosphate(2-) + ADP <=> CO(2) + NH4(+) + ATP  (intracellular)

27. L-Glutamine amidohydrolase, EC 1.4.1.13, 1.4.7.1, 3.5.1.2, 3.5.1.38, 4.3.3.6, 6.3.5.4, 6.3.5.5
   H2O + L-glutamine zwitterion <=> NH4(+) + L-glutamate  (intracellular)
   Genes: Cvib_1230 or MetaCyc_GHNQ_42_MONOMER or MetaCyc_GHNQ_1421_MONOMER or MetaCyc_GHNQ_1478_MONOMER or MetaCyc_GHNQ_230_MONOMER

28. N4-Acetylaminobutanal:NAD+ oxidoreductase, EC 1.2.1.3
   2 H(+) + NADH(2-) + 4-acetamidobutanoate <=> 4-acetamidobutanal + H2O + NAD(+)  (intracellular)
   Genes: MetaCyc_GHNQ_422_MONOMER

29. N-succinyl-L-glutamate 5-semialdehyde:NAD+ oxidoreductase, EC 1.2.1.71
   2 H(+) + NADH(2-) + N-(3-carboxylatopropanoyl)-L-glutamate(3-) <=> N-succinyl-L-glutamic 5-semialdehyde(2-) + H2O + NAD(+)  (intracellular)
   Genes: MetaCyc_GHNQ_422_MONOMER

30. L-proline:(acceptor) oxidoreductase, EC 1.5.99.8
   H(+) + AH2 + (S)-1-pyrroline-5-carboxylate <=> L-proline + an oxidized electron acceptor  (intracellular)
   Genes: Cvib_0217

31. N2-Acetyl-L-ornithine amidohydrolase, EC 3.5.1.14, 3.5.1.16
   H2O + N(2)-acetyl-L-ornithine zwitterion <=> L-ornithinium(1+) + acetate  (intracellular)
   Genes: Cvib_0878 or MetaCyc_GHNQ_1647_MONOMER

32. ATP:N-acetyl-L-glutamate 5-phosphotransferase, EC 2.7.2.8
   ATP + N-acetyl-L-glutamate(2-) <=> N-acetyl-L-gamma-glutamyl phosphate(3-) + ADP  (intracellular)
   Genes: Cvib_0879 or MetaCyc_GHNQ_896_MONOMER